Reactions with no subsystem in Oscillibacter sp. KLE 1728 & KLE 1745 & sp. PEA192 / Oscillospiraceae VE202-24 (metagenomic species pangenome msp_0331) (part 3 of 3)
Subsystem of Gut microbiome atlas model msp_0331, a genome-scale metabolic model of Oscillibacter sp. KLE 1728 & KLE 1745 & sp. PEA192 / Oscillospiraceae VE202-24 (metagenomic species pangenome msp_0331). It holds 515 reactions.

329. murein D,D-carboxypeptidase (murein5p4p) (periplasm), EC 3.4.16.4
   H2O + two linked disacharide pentapeptide and tetrapeptide murein units (uncrosslinked, middle of chain) <-> D-Alanine + two linked disacharide tetrapeptide murein units (uncrosslinked, middle of chain)  (cytosol)

330. murein D,D-carboxypeptidase (murein5p3p) (periplasm), EC 3.4.16.4
   H2O + two linked disacharide pentapeptide and tripeptide murein units (uncrosslinked, middle of chain) <-> D-Alanine + two linked disacharide tetrapeptide and tripeptide murein units (uncrosslinked, middle of chain)  (cytosol)

331. murein L,D-carboxypeptidase (murein4p3p) (periplasm), EC 3.4.17.13
   H2O + two linked disacharide tetrapeptide and tripeptide murein units (uncrosslinked, middle of chain) <-> D-Alanine + two linked disacharide tripeptide murein units (uncrosslinked, middle of chain)  (cytosol)

332. D-alanine-poly(phosphoribitol) ligase, EC 6.1.1.13
   45 ATP + 45 D-Alanine + Prenol-45n teichoic acid -> 45 PPi + 45 AMP + Prenol-45n teichoic acid-alanine substituted  (cytosol)

333. murein D,D-endopeptidase (murein5px4p) (periplasm)
   H2O + two disacharide linked murein units, pentapeptide crosslinked tetrapeptide (A2pm->D-ala) (middle of chain) <-> two linked disacharide pentapeptide and tetrapeptide murein units (uncrosslinked, middle of chain)  (cytosol)

334. 5'-ribonucleotide phosphohydrolase, EC 3.1.3.5
   H2O + 5'-Ribonucleotide -> Phosphate + H+ + Ribonucleoside  (cytosol)

335. S-prenyl-L-cysteine:oxygen oxidoreductase, EC 1.8.3.5
   H2O + O2 + Prenyl-L-cysteine -> H2O2 + L-Cysteine + Prenal  (cytosol)

336. FACOAL140(ISO), EC 6.2.1.3
   ATP + CoA + H+ + fa1 -> PPi + AMP + fa1coa  (cytosol)

337. FACOAL150(anteiso), EC 6.2.1.3
   ATP + CoA + H+ + fa4 -> PPi + AMP + fa4coa  (cytosol)

338. FACOAL150(ISO), EC 6.2.1.3
   ATP + CoA + H+ + fa3 -> PPi + AMP + fa3coa  (cytosol)

339. FACOAL160(ISO), EC 6.2.1.3
   ATP + CoA + H+ + fa6 -> PPi + AMP + fa6coa  (cytosol)

340. FACOAL170(anteiso), EC 6.2.1.3
   ATP + CoA + H+ + fa12 -> PPi + AMP + fa12coa  (cytosol)

341. FACOAL170(ISO), EC 6.2.1.3
   ATP + CoA + H+ + fa11 -> PPi + AMP + fa11coa  (cytosol)

342. Chloride:hydrogen-peroxide oxidoreductase, EC 1.11.1.10
   H2O2 + 2 Cl- + 2 RH <-> 2 H2O + 2 RCl  (cytosol)

343. 3-Acylpyruvate acylhydrolase, EC 3.7.1.5
   H2O + 3-Acylpyruvate -> Pyruvate + Carboxylic acid + H+  (cytosol)

344. Secondary_alcohol:NAD+ oxidoreductase, EC 1.1.1.1
   NADH + H+ + Ketone -> NAD + Secondary alcohol  (cytosol)

345. Orthophosphoric-monoester phosphohydrolase (alkaline optimum), EC 3.1.3.1, 3.1.3.2
   H2O + Phosphate monoester -> Phosphate + Alcohol + H+  (cytosol)

346. Dethiobiotin:sulfur sulfurtransferase, EC 2.8.1.6
   2 S-Adenosyl-L-methionine + S + Dethiobiotin -> 2 L-Methionine + BIOT + 2 5'-Deoxyadenosine  (cytosol)

347. Formate acetyltransferase-glycine, EC 1.97.1.4
   S-Adenosyl-L-methionine + Dihydroflavodoxin + [Formate C-acetyltransferase]-glycine <-> L-Methionine + 5'-Deoxyadenosine + Flavodoxin semiquinone + [Formate C-acetyltransferase]-glycin-2-yl radical  (cytosol)

348. L-methionine:thioredoxin-disulfide S-oxidoreductase, EC 1.8.4.11, 1.8.4.13
   H2O + L-Methionine + trdox <-> trdrd + L-Methionine (S)-S-oxide  (cytosol)

349. APSPTi, EC 1.8.4.10
   APS + trdrd -> AMP + Sulfite + trdox  (cytosol)

350. peptide-L-methionine:thioredoxin-disulfide S-oxidoreductase, EC 1.8.4.11
   H2O + trdox + Peptide-L-methionine <-> trdrd + Peptide-L-methionine (S)-S-oxide  (cytosol)

351. cysteine synthase (Thiosulfate), EC 4.2.99.8, 2.5.1.47, 2.5.1.49
   H2S2O3 + O-Acetyl-L-serine + trdrd -> Acetate + Sulfite + L-Cysteine + trdox  (cytosol)

352. peptide-methionine:thioredoxin-disulfide S-oxidoreductase, EC 1.8.4.12
   H2O + trdox + Peptide-L-methionine <-> trdrd + Peptide-L-methionine (R)-S-oxide  (cytosol)

353. 2'-Deoxyribonucleoside triphosphate:oxydized-thioredoxin, EC 1.17.4.2
   Ribonucleoside triphosphate + trdrd -> H2O + 2'-Deoxyribonucleoside triphosphate + trdox  (cytosol)

354. L-Histidinal:NAD+ oxidoreductase, EC 1.1.1.23
   2 NADH + H+ + L-Histidine -> H2O + 2 NAD + L-Histidinal  (cytosol)

355. 2-Lysophosphatidylcholine acylhydrolase, EC 3.1.1.5
   2 H2O + Lecithin -> 2 Carboxylic acid + 2 H+ + Glycerophosphocholine  (cytosol)

356. Phosphatidylcholine 2-acylhydrolase, EC 3.1.1.4
   H2O + Lecithin -> Carboxylic acid + H+ + 2-Lysolecithin  (cytosol)

357. Phosphatidylcholine 1-acylhydrolase, EC 3.1.1.32
   H2O + Lecithin -> Carboxylic acid + H+ + 3-Lysolecithin  (cytosol)

358. 2-Acyl-sn-glycero-3-phosphocholine acylhydrolase, EC 3.1.1.5
   H2O + 3-Lysolecithin -> Carboxylic acid + H+ + Glycerophosphocholine  (cytosol)

359. (S)-2-Hydroxy-acid:oxygen 2-oxidoreductase, EC 1.1.3.15
   O2 + (S)-2-Hydroxyacid -> H2O2 + 2-Oxo acid  (cytosol)

360. rxn05778, EC 1.4.1.1, 1.4.1.2, 1.4.1.3, 1.4.1.4, 1.4.1.5, 1.4.1.7, 1.4.1.8, 1.4.1.9, 1.4.1.10, 1.4.1.12, 1.4.1.15, 1.4.1.19, 1.4.1.20
   NADH + NH3 + 2-Oxo acid -> H2O + NAD + alpha-Amino acid  (cytosol)

361. rxn05779, EC 1.4.1.1, 1.4.1.2, 1.4.1.3, 1.4.1.4, 1.4.1.5, 1.4.1.7, 1.4.1.8, 1.4.1.9, 1.4.1.10, 1.4.1.12, 1.4.1.15, 1.4.1.19, 1.4.1.20
   NADPH + NH3 + 2-Oxo acid -> H2O + NADP + alpha-Amino acid  (cytosol)

362. triacylglycerol acylhydrolase, EC 3.1.1.3, 3.1.1.34, 3.1.1.79
   H2O + Triglyceride -> Carboxylic acid + H+ + 1,2-Diacyl-sn-glycerol  (cytosol)

363. 1,2-Diacyl-sn-glycerol acylhydrolase, EC 3.1.1.3
   H2O + 1,2-Diacyl-sn-glycerol -> Carboxylic acid + H+ + 2-Glyceride  (cytosol)

364. acyl-[acyl-carrier-protein]:NAD+ oxidoreductase, EC 1.3.1.9
   NADH + H+ + trans-2,3-Dehydroacyl-[acyl-carrier protein] -> NAD + Acyl-[acyl-carrier protein]  (cytosol)

365. Acyl-[acyl-carrier protein]:NADP+ oxidoreductase (A-specific), EC 1.3.1.10, 1.3.1.39
   NADPH + H+ + trans-2,3-Dehydroacyl-[acyl-carrier protein] -> NADP + Acyl-[acyl-carrier protein]  (cytosol)

366. RCH2NH2:oxygen oxidoreductase(deaminating)(flavin-containing), EC 1.4.3.4, 1.4.3.6, 1.4.3.21
   H2O + O2 + H+ + RCH2NH2 -> NH3 + H2O2 + RCHO  (cytosol)

367. Aldehyde:NAD+ oxidoreductase, EC 1.2.1.3
   H2O + NAD + RCHO -> NADH + Carboxylic acid + 2 H+  (cytosol)

368. NADH:ubiquinone oxidoreductase, EC 1.6.5.3
   NADH + H+ + Q -> NAD + QH2  (cytosol)

369. Protein-tyrosine-phosphate phosphohydrolase, EC 3.1.3.48
   H2O + Protein tyrosine phosphate -> Phosphate + H+ + Protein tyrosine  (cytosol)

370. Hydorogen-peroxide:hydrogen-peroxide oxidoreductase, EC 1.11.1.6
   2 O2 + 2 3-Hydroxyanthranilate -> 2 H2O2 + 2 H+ + Cinnavalininate  (cytosol)

371. rxn06285, EC 2.1.1.72
   S-Adenosyl-L-methionine + DNA adenine -> S-Adenosyl-homocysteine + H+ + DNA 6-methylaminopurine  (cytosol)

372. tRNA-uridine uracilmutase, EC 5.4.99.12
   tRNA uridine -> tRNA pseudouridine  (cytosol)

373. Plasmenylcholine 2-acylhydrolase, EC 3.1.1.4
   H2O + Plasmenylcholine -> H+ + 1-Alkenylglycerophosphocholine + Alkanate  (cytosol)

374. 1-(1-Alkenyl)-sn-glycero-3-phosphocholine acylhydrolase, EC 3.1.1.5
   H2O + 1-Alkenylglycerophosphocholine -> H+ + Glycerophosphocholine + Alkenate  (cytosol)

375. (3R)-3-Hydroxyacyl-CoA hydro-lyase, EC 4.2.1.17
   (R)-3-Hydroxyacyl-CoA <-> H2O + cis-2,3-Dehydroacyl-CoA  (cytosol)

376. rxn06394, EC 3.2.1.18
   H2O + GM3 -> Neu5Ac + LacCer  (cytosol)

377. tRNA-guanine:queuine tRNA-ribosyltransferase, EC 2.4.2.29
   Base Q + tRNA guanine -> H+ + Guanine + tRNA queuine  (cytosol)

378. Monoamide of a dicarboxylic acid amidohydrolase, EC 3.5.1.3
   H2O + Monoamide of a dicarboxylic acid -> NH3 + Dicarboxylate  (cytosol)

379. (S)-2-haloacid halidohydrolase, EC 3.8.1.2, 3.8.1.10
   H2O + (S)-2-Haloacid <-> 2 H+ + Halide + (R)-2-Hydroxyacid  (cytosol)

380. Monocarboxylic acid amide amidohydrolase, EC 3.5.1.4
   H2O + Monocarboxylic acid amide -> NH3 + Carboxylic acid  (cytosol)

381. UDPglucose:poly(glycerol-phosphate) alpha-D-glucosyltransferase, EC 2.4.1.52
   UDP-glucose + (Glycerophosphate)n <-> UDP + alpha-D-Glucosylpoly(glycerol phosphate)  (cytosol)

382. S-(2-Hydroxyacyl)glutathione hydrolase, EC 3.1.2.6
   H2O + S-(2-Hydroxyacyl)glutathione -> GSH + 2-Hydroxy carboxylate  (cytosol)

383. arsenate reductase, EC 1.20.4.1
   2 GSH + 2 H+ + Arsenate <-> H2O + Oxidized glutathione + Arsenite  (cytosol)

384. Aminoacyl-tRNA aminoacylhydrolase, EC 3.1.1.29
   H2O + N-Substituted aminoacyl-tRNA -> H+ + tRNA + N-Substituted amino acid  (cytosol)

385. Digalactosyl-diacylglycerol galactohydrolase, EC 3.2.1.22
   H2O + DGDG -> Galactose + MGDG  (cytosol)

386. rxn06760, EC 3.2.1.18
   H2O + GD1a -> Neu5Ac + GM1  (cytosol)

387. D-Galactosyl-N-acetyl-D-galactosaminyl-(N-acetylneuraminyl)-D-, EC 3.2.1.23
   H2O + GM1 -> Galactose + GM2  (cytosol)

388. rxn06752, EC 3.2.1.18
   H2O + GM2 -> Neu5Ac + GA2  (cytosol)

389. Cyanoglycoside glucohydrolase, EC 3.2.1.21
   H2O + Cyanoglycoside -> D-Glucose + Cyanohydrin  (cytosol)

390. UDP-glucose:1,2-diacyl-3-O-(alpha-D-glucopyranosyl)-sn-glycerol, EC 2.4.1.208
   UDP-glucose + 1,2-Diacyl-3-O-(alpha-D-glucopyranosyl)-sn-glycerol <-> UDP + Glcalpha1->2Glcalpha1->3acyl2Gro  (cytosol)

391. rxn06889, EC 1.1.1.1
   cis-3-Chloro-2-propene-1-ol -> 2 H+ + cis-3-Chloroallyl aldehyde  (cytosol)

392. Formyl-L-methionyl peptide amidohydrolase, EC 3.5.1.88
   H2O + Formyl-L-methionyl peptide <-> Formate + H+ + Methionyl peptide  (cytosol)

393. rubredoxin:superoxide oxidoreductase, EC 1.15.1.2
   2 H+ + O2- + Reduced rubredoxin <-> H2O2 + Oxidized rubredoxin  (cytosol)

394. N-carbamoyl-L-amino acid amidohydrolase, EC 3.5.1.87
   H2O + H+ + N-Carbamoyl-L-amino acid <-> CO2 + NH3 + L-Amino acid  (cytosol)

395. rxn07056, EC 3.5.1.1, 3.5.1.2, 3.5.1.3, 3.5.1.4, 3.5.1.5, 3.5.1.6, 3.5.1.12, 3.5.1.19, 3.5.1.20, 3.5.1.29, 3.5.1.30, 3.5.1.35, 3.5.1.38, 3.5.1.42, 3.5.1.43, 3.5.1.44
   H2O + Amide -> NH3 + Carboxylic acid  (cytosol)

396. rxn07059, EC 3.5.3.5, 3.5.3.6, 3.5.3.9, 3.5.3.12, 3.5.3.13
   NH3 + Amide -> H2O + H+ + Amidines  (cytosol)

397. FAD AMP-lyase (cyclic-FMN-forming), EC 4.6.1.15
   AMP + Riboflavin cyclic-4',5'-phosphate -> FAD  (cytosol)

398. rxn07846, EC 4.6.1.-
   2 GTP <-> 2 PPi + cdiGMP  (cytosol)

399. 3-oxoacyl-[acyl-carrier-protein] reductase (n-C12:1), EC 1.1.1.100
   NADPH + H+ + 3-oxo-cis-dodec-5-enoyl-[acyl-carrier protein] -> NADP + (R)-3-hydroxy-cis-dodec-5-enoyl-[acyl-carrier protein]  (cytosol)

400. 3-oxoacyl-[acyl-carrier-protein] reductase (n-C14:1), EC 1.1.1.100
   NADPH + H+ + 3-oxo-cis-myristol-7-eoyl-[acyl-carrier protein] -> NADP + (R)-3-hydroxy-cis-myristol-7-eoyl-[acyl-carrier protein]  (cytosol)

401. 3-oxoacyl-[acyl-carrier-protein] reductase (n-C16:1), EC 1.1.1.100
   NADPH + H+ + 3-oxo-cis-palm-9-eoyl-[acyl-carrier protein] -> NADP + (R)-3-hydroxy-cis-palm-9-eoyl-[acyl-carrier protein]  (cytosol)

402. 3-oxoacyl-[acyl-carrier-protein] reductase (n-C18:0), EC 1.1.1.100
   NADPH + H+ + 3-Oxooctadecanoyl-[acyl-carrier protein] -> NADP + R-3-Hydroxyoctadecanoyl-acyl-carrierprotein-  (cytosol)

403. 3-oxoacyl-[acyl-carrier-protein] reductase (n-C18:1), EC 1.1.1.100
   NADPH + H+ + 3-oxo-cis-vacc-11-enoyl-[acyl-carrier protein] -> NADP + (R)-3-hydroxy-cis-vacc-11-enoyl-[acyl-carrier protein]  (cytosol)

404. 3-oxoacyl-[acyl-carrier-protein] reductase (n-C4:0), EC 1.1.1.100
   NADPH + H+ + Acetoacetyl-ACP -> NADP + (R)-3-Hydroxyacyl-[acyl-carrier protein]  (cytosol)

405. Arbutin 6-phosphate glucohydrolase, EC 3.2.1.86
   H2O + Arbutin-6P -> D-glucose-6-phosphate + Quinol  (cytosol)

406. Biotin synthase, EC 2.8.1.6
   S-Adenosyl-L-methionine + S + Dethiobiotin -> L-Methionine + H+ + BIOT + 5'-Deoxyadenosine  (cytosol)

407. diacylglycerol kinase (n-C12:0), EC 2.7.1.107
   ATP + 1,2-Diacyl-sn-glycerol didodecanoyl -> ADP + 1,2-didodecanoyl-sn-glycerol 3-phosphate  (cytosol)

408. diacylglycerol kinase (n-C14:0), EC 2.7.1.107
   ATP + 1,2-Diacyl-sn-glycerol ditetradecanoyl -> ADP + 1,2-ditetradecanoyl-sn-glycerol 3-phosphate  (cytosol)

409. diacylglycerol kinase (n-C14:1), EC 2.7.1.107
   ATP + 1,2-Diacyl-sn-glycerol ditetradec-7-enoyl -> ADP + 1,2-ditetradec-7-enoyl-sn-glycerol 3-phosphate  (cytosol)

410. diacylglycerol kinase (n-C16:0), EC 2.7.1.107
   ATP + 1,2-Diacyl-sn-glycerol dihexadecanoyl -> ADP + 1,2-dihexadecanoyl-sn-glycerol 3-phosphate  (cytosol)

411. diacylglycerol kinase (n-C16:1), EC 2.7.1.107
   ATP + 1,2-Diacyl-sn-glycerol dihexadec-9-enoyl -> ADP + 1,2-dihexadec-9-enoyl-sn-glycerol 3-phosphate  (cytosol)

412. diacylglycerol kinase (n-C18:0), EC 2.7.1.107
   ATP + 1,2-Diacyl-sn-glycerol dioctadecanoyl -> ADP + 1,2-dioctadecanoyl-sn-glycerol 3-phosphate  (cytosol)

413. diacylglycerol kinase (n-C18:1), EC 2.7.1.107
   ATP + 1,2-Diacyl-sn-glycerol dioctadec-11-enoyl -> ADP + 1,2-dioctadec-11-enoyl-sn-glycerol 3-phosphate  (cytosol)

414. enoyl-[acyl-carrier-protein] reductase (NADH) (n-C12:1), EC 1.3.1.9
   NADH + H+ + trans-3-cis-5-dodecenoyl-[acyl-carrier protein] -> NAD + cis-dodec-5-enoyl-[acyl-carrier protein]  (cytosol)

415. enoyl-[acyl-carrier-protein] reductase (NADPH) (n-C12:1), EC 1.3.1.10
   NADPH + H+ + trans-3-cis-5-dodecenoyl-[acyl-carrier protein] -> NADP + cis-dodec-5-enoyl-[acyl-carrier protein]  (cytosol)

416. enoyl-[acyl-carrier-protein] reductase (NADH) (n-C14:1), EC 1.3.1.9
   NADH + H+ + trans-3-cis-7-myristoleoyl-[acyl-carrier protein] -> NAD + Tetradecenoyl-ACP  (cytosol)

417. enoyl-[acyl-carrier-protein] reductase (NADPH) (n-C14:1), EC 1.3.1.10
   NADPH + H+ + trans-3-cis-7-myristoleoyl-[acyl-carrier protein] -> NADP + Tetradecenoyl-ACP  (cytosol)

418. enoyl-[acyl-carrier-protein] reductase (NADH) (n-C16:1), EC 1.3.1.9
   NADH + H+ + trans-3-cis-9-palmitoleoyl-[acyl-carrier protein] -> NAD + Hexadecenoyl-ACP  (cytosol)

419. enoyl-[acyl-carrier-protein] reductase (NADPH) (n-C16:1), EC 1.3.1.10
   NADPH + H+ + trans-3-cis-9-palmitoleoyl-[acyl-carrier protein] -> NADP + Hexadecenoyl-ACP  (cytosol)

420. enoyl-[acyl-carrier-protein] reductase (NADH) (n-C18:0), EC 1.3.1.9
   NADH + H+ + trans-octadec-2-enoyl-[acyl-carrier protein] -> NAD + Octadecanoyl-ACP  (cytosol)

421. enoyl-[acyl-carrier-protein] reductase (NADPH) (n-C18:0), EC 1.3.1.10
   NADPH + H+ + trans-octadec-2-enoyl-[acyl-carrier protein] -> NADP + Octadecanoyl-ACP  (cytosol)

422. enoyl-[acyl-carrier-protein] reductase (NADH) (n-C18:1), EC 1.3.1.9
   NADH + H+ + trans-3-cis-11-vacceoyl-[acyl-carrier protein] -> NAD + Octadecenoyl-ACP  (cytosol)

423. enoyl-[acyl-carrier-protein] reductase (NADPH) (n-C18:1), EC 1.3.1.10
   NADPH + H+ + trans-3-cis-11-vacceoyl-[acyl-carrier protein] -> NADP + Octadecenoyl-ACP  (cytosol)

424. 3-hydroxyacyl-CoA dehydratase (3-hydroxyoctadecanoyl-CoA), EC 4.2.1.17
   H2O + (2E)-Octadecenoyl-CoA -> (S)-3-Hydroxyoctadecanoyl-CoA  (cytosol)

425. fatty-acid-CoA ligase (decanoate transport via vectoral Co-A coupling), EC 6.2.1.3
   ATP + CoA + H+ + Decanoate -> PPi + AMP + Decanoyl-CoA  (cytosol)

426. fatty-acid-CoA ligase (hexanoate transport via vectoral Co-A coupling), EC 6.2.1.3
   ATP + CoA + H+ + Hexanoate -> PPi + AMP + Hexanoyl-CoA  (cytosol)

427. fatty-acid-CoA ligase (octanoate transport via vectoral Co-A coupling), EC 6.2.1.3
   ATP + CoA + H+ + octanoate -> PPi + AMP + Octanoyl-CoA  (cytosol)

428. Glycerophosphodiester phosphodiesterase (Glycerophosphoserine), EC 3.1.4.46
   H2O + Glycerophosphoserine -> L-Serine + Glycerol-3-phosphate  (cytosol)

429. Phosphatidylserine syntase (Ecoli), EC 2.7.8.8
   L-Serine + CDP-diacylglycerol -> CMP + phosphatidylserine (Ecoli)  (cytosol)

430. Lysyl-tRNA synthetase, EC 6.1.1.6
   ATP + L-Lysine + H+ + tRNA(Lys) -> PPi + AMP + L-Lysine-tRNA (Lys)  (cytosol)

431. murein L,D-carboxypeptidase (murein5px4p) (periplasm), EC 3.4.17.13
   H2O + two disacharide linked murein units, pentapeptide crosslinked tetrapeptide (A2pm->D-ala) (middle of chain) <-> Ala-Ala + two disacharide linked murein units, tripeptide crosslinked tetrapeptide (A2pm->D-ala) (middle of chain)  (cytosol)

432. murein L,D-carboxypeptidase (murein5p5p) (periplasm), EC 3.4.17.13
   H2O + two linked disacharide pentapeptide murein units (uncrosslinked, middle of chain) <-> Ala-Ala + two linked disacharide pentapeptide and tripeptide murein units (uncrosslinked, middle of chain)  (cytosol)

433. 5'-nucleotidase (dIMP), EC 3.1.3.5
   H2O + dIMP -> Phosphate + H+ + Deoxyinosine  (cytosol)

434. phosphoadenylyl-sulfate reductase (glutaredoxin), EC 1.8.4.8
   3-phosphoadenylylsulfate + glutaredoxin (reduced) -> Adenosine 3-5-bisphosphate + Sulfite + glutaredoxin (oxidized)  (cytosol)

435. Adenosine 3',5'-bisphosphate 3'(2')-phosphohydrolase, EC 3.1.3.7
   H2O + Adenosine 3-5-bisphosphate -> Phosphate + AMP + H+  (cytosol)

436. polyphosphate kinase, EC 2.7.4.1
   ATP + Phosphate + H+ <-> ADP + PPi  (cytosol)

437. UDP-N-acetyl-D-glucosamine pyrophosphohydrolase (periplasm), EC 3.6.1.45
   H2O + UDP-N-acetylglucosamine -> UMP + N-Acetyl-D-glucosamine1-phosphate  (cytosol)

438. UDPgalactose pyrophosphohydrolase, EC 3.6.1.45
   H2O + UDP-galactose -> UMP + D-Galactose 1-phosphate  (cytosol)

439. UDP-D-glucuronate pyrophosphohydrolase (periplasm), EC 3.6.1.45
   H2O + UDPglucuronate -> UMP + D-Glucuronate 1-phosphate  (cytosol)

440. L-sorbitol dehydrogenase (L-sorbose-producing), EC 1.1.1.14
   NADH + H+ + L-Sorbose -> NAD + D-Gulitol  (cytosol)

441. 1,4-alpha-glucan branching enzyme, EC 2.4.1.18
   Amylose <-> Glycogen  (cytosol)

442. cpd00155 phosphorylase, EC 2.4.1.1
   Phosphate + H+ + Glycogen <-> Glucose-1-phosphate + glycogen(n-1)  (cytosol)

443. glycogen phosphorylase, EC 2.4.1.1
   Phosphate + H+ + branching glycogen <-> Glucose-1-phosphate + glycogen(n-1)branch  (cytosol)

444. glycogen synthase (ADPGlc), EC 2.4.1.21
   ADPglucose + glycogen(n-1) <-> ADP + Glycogen  (cytosol)

445. 1,4-alpha-glucan branching enzyme (glycogen -> bglycogen), EC 2.4.1.18
   Glycogen <-> branching glycogen  (cytosol)

446. glycogen synthase (UDPGlc), EC 2.4.1.11
   UDP-glucose + glycogen(n-1) <-> UDP + Glycogen  (cytosol)

447. glutamate-5-semialdehyde dehydrogenase, EC 1.2.1.41
   NADH + L-Glutamyl 5-phosphate <-> NAD + Phosphate + L-Glutamate5-semialdehyde  (cytosol)

448. fatty-acid--CoA ligase (n-C26:0), peroxisomal, EC 6.2.1.3
   ATP + CoA + H+ + hexacosanoate -> PPi + AMP + Hexacosanoyl-CoA  (cytosol)

449. fatty-acid--CoA ligase (n-C24:0), peroxisomal, EC 6.2.1.3
   ATP + CoA + H+ + tetracosanoate -> PPi + AMP + Lignoceroyl-CoA  (cytosol)

450. fatty-acid--CoA ligase (octadecynoate), EC 6.2.1.3
   ATP + CoA + H+ + octadecynoate -> PPi + AMP + Octadecynoyl-CoA  (cytosol)

451. 3-hydroxyacyl-CoA dehydratase (3-hydroxyhexacosyl-CoA), peroxisomal, EC 4.2.1.17
   H2O + trans-Hexacos-2-enoyl-CoA <-> (S)-3-Hydroxyhexacosyl-CoA  (cytosol)

452. NADH dehydrogenase, mitochondrial, EC 1.6.99.3
   NADH + H+ + Ubiquinone-6 -> NAD + Ubiquinol-6  (cytosol)

453. biotin synthase, EC 2.8.1.6
   S + Dethiobiotin -> 2 H+ + BIOT  (cytosol)

454. mevalonate kinase (gtp), EC 2.7.1.36
   GTP + Mevalonic acid -> GDP + 5-phosphomevalonate  (cytosol)

455. 4-amino-5-hydroxymethyl-2-methylpyrimidine synthetase
   AIR -> Phosphate + Glycolaldehyde + Toxopyrimidine  (cytosol)

456. dihydroxy-acid dehydratase (2,3-dihydroxy-3-methylpentanoate), EC 4.2.1.9
   2,3-Dihydroxy-3-methylvalerate -> H2O + (R)-2-Oxo-3-methylpentanoate  (cytosol)

457. alpha-amylase, EC 3.2.1.1
   Starch <-> Dextrin  (cytosol)

458. alpha-N-arabinofuranosidase, EC 3.2.1.55
   2 H2O + Arabinan <-> 3 L-Arabinose  (cytosol)

459. Salicin 6-phosphate glucohydrolase, EC 3.2.1.86
   H2O + Salicin-6P -> D-glucose-6-phosphate + Saligenin  (cytosol)

460. xylan 1,4-beta-xylosidase, EC 3.2.1.37
   H2O + 1,4-beta-D-Xylan <-> Xylose  (cytosol)

461. fatty-acid--CoA ligase (Iso-C16:1), EC 6.2.1.3
   ATP + CoA + Fatty acid (Iso-C16:1) -> PPi + AMP + Iso-C16:1 CoA  (cytosol)

462. fatty-acid--CoA ligase (anteiso-C17:1), EC 6.2.1.3
   ATP + CoA + Fatty acid (Anteiso-C17:1) -> PPi + AMP + Anteiso-C17:1 CoA  (cytosol)

463. fatty-acid--CoA ligase (Iso-C17:1), EC 6.2.1.3
   ATP + CoA + Fatty acid (Iso-C17:1) -> PPi + AMP + Iso-C17:1 CoA  (cytosol)

464. dCMP deaminase (CMP), EC 3.5.4.12
   H2O + CMP + H+ -> NH3 + UMP  (cytosol)

465. NAD kinase (GTP), EC 2.7.1.23
   NAD + GTP -> NADP + GDP  (cytosol)

466. NAD kinase (dGTP), EC 2.7.1.23
   NAD + dGTP -> NADP + dGDP  (cytosol)

467. NAD kinase (dTTP), EC 2.7.1.23
   NAD + TTP -> NADP + dTDP  (cytosol)

468. 2,3-diketo-5-methylthio-1-phosphopentane degradation reaction
   3 H2O + 2,3-diketo5-methylthio-1-phosphopentane -> Phosphate + Formate + 7 H+ + 4-methylthio 2-oxobutyrate  (cytosol)

469. cob(I)alamin adenosyltransferase, EC 2.5.1.17
   H2O + ATP + Cbl <-> Phosphate + PPi + Calomide  (cytosol)

470. CDP-glycerol:poly(glycerophosphate) glycerophosphotransferase, EC 2.7.8.12
   45 CDPglycerol + N-Acetyl-beta-D-mannosaminyl-1,4-N-acetyl-D- glucosaminyldiphosphoundecaprenol -> 45 CMP + Prenol-45n teichoic acid  (cytosol)

471. Poly(glycerol-phosphate) alpha-glucosyltransferase, EC 2.4.1.52
   45 UDP-glucose + Prenol-45n teichoic acid -> 45 UDP + Prenol-45n teichoic acid-glucose substituted  (cytosol)

472. isoheptadecanoyl-Diacylglycerol kinase, EC 2.7.1.107
   ATP + 1,2-Diisoheptadecanoyl-sn-glycerol -> ADP + 1,2-diisoheptadecanoyl-sn-glycerol 3-phosphate  (cytosol)

473. anteisoheptadecanoyl-Diacylglycerol kinase, EC 2.7.1.107
   ATP + 1,2-Dianteisoheptadecanoyl-sn-glycerol -> ADP + 1,2-dianteisoheptadecanoyl-sn-glycerol 3-phosphate  (cytosol)

474. isotetradecanoyl-Diacylglycerol kinase, EC 2.7.1.107
   ATP + 1,2-Diisotetradecanoyl-sn-glycerol -> ADP + 1,2-diisotetradecanoyl-sn-glycerol 3-phosphate  (cytosol)

475. isopentadecanoyl-Diacylglycerol kinase, EC 2.7.1.107
   ATP + 1,2-Diisopentadecanoyl-sn-glycerol -> ADP + 1,2-diisopentadecanoyl-sn-glycerol 3-phosphate  (cytosol)

476. anteisopentadecanoyl-Diacylglycerol kinase, EC 2.7.1.107
   ATP + 1,2-Dianteisopentadecanoyl-sn-glycerol -> ADP + 1,2-dianteisopentadecanoyl-sn-glycerol 3-phosphate  (cytosol)

477. isohexadecanoyl-Diacylglycerol kinase, EC 2.7.1.107
   ATP + 1,2-Diisohexadecanoyl-sn-glycerol -> ADP + 1,2-diisohexadecanoyl-sn-glycerol 3-phosphate  (cytosol)

478. palmitoyl-lipoteichoic acid synthesis (n=24), linked, unsubstituted, EC 2.7.8.12
   24 CDPglycerol + Diglucosyl-1,2 dipalmitoylglycerol -> 24 CMP + Palmitoyllipoteichoic acid (n=24), linked, unsubstituted  (cytosol)

479. palmitoyl-lipoteichoic acid synthesis (n=24), linked, glucose substituted, EC 2.4.1.52
   24 UDP-glucose + Palmitoyllipoteichoic acid (n=24), linked, unsubstituted -> 24 UDP + Palmitoyllipoteichoic acid (n=24), linked, glucose substituted  (cytosol)

480. myristoyl-lipoteichoic acid synthesis (n=24), linked, unsubstituted, EC 2.7.8.12
   24 CDPglycerol + Diglucosyl-1,2 dimyristoylglycerol -> 24 CMP + Myristoyllipoteichoic acid (n=24), linked, unsubstituted  (cytosol)

481. myristoyl-lipoteichoic acid synthesis (n=24), linked, glucose substituted, EC 2.4.1.52
   24 UDP-glucose + Myristoyllipoteichoic acid (n=24), linked, unsubstituted -> 24 UDP + Myristoyllipoteichoic acid (n=24), linked, glucose substituted  (cytosol)

482. stearoyl-lipoteichoic acid synthesis (n=24), linked, unsubstituted, EC 2.7.8.12
   24 CDPglycerol + Diglucosyl-1,2 distearoylglycerol -> 24 CMP + Stearoyllipoteichoic acid (n=24), linked, unsubstituted  (cytosol)

483. stearoyl-lipoteichoic acid synthesis (n=24), linked, glucose substituted, EC 2.4.1.52
   24 UDP-glucose + Stearoyllipoteichoic acid (n=24), linked, unsubstituted -> 24 UDP + Stearoyllipoteichoic acid (n=24), linked, glucose substituted  (cytosol)

484. isoheptadecanoyl-lipoteichoic acid synthesis (n=24), linked, unsubstituted, EC 2.7.8.12
   24 CDPglycerol + Diglucosyl-1,2 diisoheptadecanoylglycerol -> 24 CMP + Isoheptadecanoyllipoteichoic acid (n=24), linked, unsubstituted  (cytosol)

485. isoheptadecanoyl-lipoteichoic acid synthesis (n=24), linked, glucose substituted, EC 2.4.1.52
   24 UDP-glucose + Isoheptadecanoyllipoteichoic acid (n=24), linked, unsubstituted -> 24 UDP + Isoheptadecanoyllipoteichoic acid (n=24), linked, glucose substituted  (cytosol)

486. anteisoheptadecanoyl-lipoteichoic acid synthesis (n=24), linked, unsubstituted, EC 2.7.8.12
   24 CDPglycerol + Diglucosyl-1,2 dianteisoheptadecanoylglycerol -> 24 CMP + Anteisoheptadecanoyllipoteichoic acid (n=24), linked, unsubstituted  (cytosol)

487. anteisoheptadecanoyl-lipoteichoic acid synthesis (n=24), linked, glucose substituted, EC 2.4.1.52
   24 UDP-glucose + Anteisoheptadecanoyllipoteichoic acid (n=24), linked, unsubstituted -> 24 UDP + Anteisoheptadecanoyllipoteichoic acid (n=24), linked, glucose substituted  (cytosol)

488. isotetradecanoyl-lipoteichoic acid synthesis (n=24), linked, unsubstituted, EC 2.7.8.12
   24 CDPglycerol + Diglucosyl-1,2 diisotetradecanoylglycerol -> 24 CMP + Isotetradecanoyllipoteichoic acid (n=24), linked, unsubstituted  (cytosol)

489. isotetradecanoyl-lipoteichoic acid synthesis (n=24), linked, glucose substituted, EC 2.4.1.52
   24 UDP-glucose + Isotetradecanoyllipoteichoic acid (n=24), linked, unsubstituted -> 24 UDP + Isotetradecanoyllipoteichoic acid (n=24), linked, glucose substituted  (cytosol)

490. isopentadecanoyl-lipoteichoic acid synthesis (n=24), linked, unsubstituted, EC 2.7.8.12
   24 CDPglycerol + Diglucosyl-1,2 diisopentadecanoylglycerol -> 24 CMP + Isopentadecanoyllipoteichoic acid (n=24), linked, unsubstituted  (cytosol)

491. isopentadecanoyl-lipoteichoic acid synthesis (n=24), linked, glucose substituted, EC 2.4.1.52
   24 UDP-glucose + Isopentadecanoyllipoteichoic acid (n=24), linked, unsubstituted -> 24 UDP + Isopentadecanoyllipoteichoic acid (n=24), linked, glucose substituted  (cytosol)

492. anteisopentadecanoyl-lipoteichoic acid synthesis (n=24), linked, unsubstituted, EC 2.7.8.12
   24 CDPglycerol + Diglucosyl-1,2 dianteisopentadecanoylglycerol -> 24 CMP + Anteisopentadecanoyllipoteichoic acid (n=24), linked, unsubstituted  (cytosol)

493. anteisopentadecanoyl-lipoteichoic acid synthesis (n=24), linked, glucose substituted, EC 2.4.1.52
   24 UDP-glucose + Anteisopentadecanoyllipoteichoic acid (n=24), linked, unsubstituted -> 24 UDP + Anteisopentadecanoyllipoteichoic acid (n=24), linked, glucose substituted  (cytosol)

494. isohexadecanoyl-lipoteichoic acid synthesis (n=24), linked, unsubstituted, EC 2.7.8.12
   24 CDPglycerol + Diglucosyl-1,2 diisohexadecanoylglycerol -> 24 CMP + Isohexadecanoyllipoteichoic acid (n=24), linked, unsubstituted  (cytosol)

495. isohexadecanoyl-lipoteichoic acid synthesis (n=24), linked, glucose substituted, EC 2.4.1.52
   24 UDP-glucose + Isohexadecanoyllipoteichoic acid (n=24), linked, unsubstituted -> 24 UDP + Isohexadecanoyllipoteichoic acid (n=24), linked, glucose substituted  (cytosol)

496. fatty-acid--CoA ligase (Iso-C14:0), EC 6.2.1.3
   ATP + CoA + H+ + fa1 -> PPi + AMP + Iso-C14:0 CoA  (cytosol)

497. fatty-acid--CoA ligase (anteiso-C15:0), EC 6.2.1.3
   ATP + CoA + H+ + fa4 -> PPi + AMP + Anteiso-C15:0 CoA  (cytosol)

498. fatty-acid--CoA ligase (Iso-C15:0), EC 6.2.1.3
   ATP + CoA + H+ + fa3 -> PPi + AMP + Iso-C15:0 CoA  (cytosol)

499. fatty-acid--CoA ligase (Iso-C16:0), EC 6.2.1.3
   ATP + CoA + H+ + fa6 -> PPi + AMP + Iso-C16:0 CoA  (cytosol)

500. fatty-acid--CoA ligase (anteiso-C17:0), EC 6.2.1.3
   ATP + CoA + H+ + fa12 -> PPi + AMP + Anteiso-C17:0 CoA  (cytosol)

501. fatty-acid--CoA ligase (Iso-C17:0), EC 6.2.1.3
   ATP + CoA + H+ + fa11 -> PPi + AMP + Iso-C17:0 CoA  (cytosol)

502. S-Adenosyl-L-methionine:tRNA (guanine-N1-)-methyltransferase, EC 2.1.1.31
   S-Adenosyl-L-methionine + tRNA guanine -> S-Adenosyl-homocysteine + H+ + tRNA containing N1-methylguanine  (cytosol)

503. S-Adenosyl-L-methionine:tRNA (guanine-N7-)-methyltransferase, EC 2.1.1.33
   S-Adenosyl-L-methionine + tRNA guanine -> S-Adenosyl-homocysteine + tRNA containing N7-methylguanine  (cytosol)

504. rxn11599, EC 3.5.2.6
   H2O + Penicillin G -> H+ + Benzylpenicilloic acid  (cytosol)

505. Plasmenylcholine 2-acylhydrolase, EC 3.1.1.4
   H2O + Plasmenylcholine -> Carboxylic acid + H+ + 1-Alkenylglycerophosphocholine  (cytosol)

506. ferrochelatase
   Fe2+ + Protoporphyrin <-> Heme + 2 H+  (cytosol)

507. muconate cycloisomerase, EC 5.5.1.1
   H+ + cis,cis-Muconate <-> mucolactone  (cytosol)

508. adenine phosphoribosyltransferase, EC 2.4.2.7
   PPi + AICAR <-> PRPP + C04051  (cytosol)

509. 3-Hydroxybutyryl-CoA-hydratase
   H2O + Crotonyl-CoA <-> 3-Hydroxybutyryl-CoA  (cytosol)

510. 3-Hydroxybutyryl-CoA-reductase
   NAD + 3-Hydroxybutyryl-CoA <-> NADH + H+ + Acetoacetyl-CoA  (cytosol)

511. ferredoxin-NADP reductase, EC 1.18.1.2
   NADP + H+ + ferrodoxin (reduced form 4:2) <-> NADPH + ferrodoxin (oxidized form 4:2)  (cytosol)

512. NADH dehydrogenase (methylmenaquinone7 & no proton), EC 1.6.99.3
   NADH + H+ + methylmenaquinone 7 -> NAD + methymenaquinol 7  (cytosol)

513. proline oxidase, EC 1.5.1.2
   L-Proline + Ubiquinone-8 -> H+ + 1-Pyrroline-5-carboxylate + Ubiquinol-8  (cytosol)

514. Peptidoglycan subunit synthesis
   2 Undecaprenyl-diphospho-N-acetylmuramoyl--N-acetylglucosamine-L-ala-D-glu-meso-2-6-diaminopimeloyl-D-ala-D-ala -> 2 H+ + 2 Bactoprenyl diphosphate + two linked disacharide pentapeptide murein units (uncrosslinked, middle of chain)  (cytosol)

515. [enzyme]-S-sulfanylcysteine:tRNA-uridine sulfurtransferase(ATP-hydrolysing), EC 2.8.1.4
   ATP + tRNA uridine + C15812 <-> PPi + AMP + C15811 + tRNA containing s2U  (cytosol)